One subsystem of Brevundimonas-naejangsanensis (paromita98/RECONSTRUCTION-OF-GENOME-SCALE-METABOLIC-MODEL), a genome-scale metabolic model of Brevundimonas naejangsanensis: 6 reactions and 1 gene.

1. leucocyanidin,2-oxoglutarate:oxygen oxidoreductase, EC 1.14.20.4, 1.14.11.19
   O2 + 2-Oxoglutarate + cis-3,4-Leucopelargonidin ⇌ 2 H2O + 2 H+ + CO2 + Succinate + Pelargonidin  (cytosol)
   Genes: NZ_CP032707_1_617963_618871

2. leucocyanidin,2-oxoglutarate:oxygen oxidoreductase, EC 1.14.20.4, 1.14.11.19
   O2 + 2-Oxoglutarate + Resivit ⇌ 2 H2O + 2 H+ + CO2 + Succinate + IdB 1027  (cytosol)
   Genes: NZ_CP032707_1_617963_618871

3. leucocyanidin,2-oxoglutarate:oxygen oxidoreductase, EC 1.14.20.4, 1.14.11.19
   O2 + 2-Oxoglutarate + Leucodelphinidin ⇌ 2 H2O + 2 H+ + CO2 + Succinate + Ephdine  (cytosol)
   Genes: NZ_CP032707_1_617963_618871

4. leucocyanidin,2-oxoglutarate:oxygen oxidoreductase, EC 1.14.20.4, 1.14.11.19
   O2 + 2-Oxoglutarate + Resivit → H2O + CO2 + Succinate + Taxifolin  (cytosol)
   Genes: NZ_CP032707_1_617963_618871

5. leucocyanidin,2-oxoglutarate:oxygen oxidoreductase, EC 1.14.20.4, 1.14.11.19
   O2 + 2-Oxoglutarate + cis-3,4-Leucopelargonidin → H2O + CO2 + Succinate + Aromadendrin  (cytosol)
   Genes: NZ_CP032707_1_617963_618871

6. leucocyanidin,2-oxoglutarate:oxygen oxidoreductase, EC 1.14.20.4, 1.14.11.19
   O2 + 2-Oxoglutarate + Resivit → H2O + CO2 + Succinate + cis-Dihydroquercetin  (cytosol)
   Genes: NZ_CP032707_1_617963_618871

Subsystem: proanthocyanidins biosynthesis from flavanols